EMBL GEMs Arsenophonus endosymbiont str Hangzhou of Nilaparvata lugens: genome-scale metabolic model of Arsenophonus endosymbiont str Hangzhou of Nilaparvata lugens
Built automatically with CarveMe from the RefSeq genome (Machado et al. 2018, PMID 30192979).

The model has 1988 reactions, 1415 metabolites and 731 genes. Metabolites by compartment: cytosol 799, periplasm 345, extracellular space 271.
The model file names no subsystems; reactions are grouped by the subsystem or pathway that their identifiers have in BiGG, VMH, KEGG or MetaCyc, so a group may be only a fragment of its pathway.

Subsystems (reactions, genes):
- Exchange and demand reactions: 269, 0
- Transport, Outer Membrane Porin: 233, 5
- Transport, Inner Membrane: 206, 86
- Glycerophospholipid metabolism: 162, 17
- Cofactor and Prosthetic Group Biosynthesis: 158, 143
- Nucleotide Salvage Pathway: 120, 58
- Cell Envelope Biosynthesis: 120, 39
- Transport: 63, 63
- Membrane Lipid Metabolism: 59, 24
- Lipopolysaccharide Biosynthesis / Recycling: 58, 46
- Alternate Carbon Metabolism: 56, 38
- Inorganic Ion Transport and Metabolism: 48, 36
- Transport, extracellular: 37, 25
- Oxidative Phosphorylation: 32, 46
- Murein Recycling: 27, 18
- Transport, Outer Membrane: 23, 13
- Arginine and proline metabolism: 22, 21
- Purine and Pyrimidine Biosynthesis: 22, 15
- Tyrosine, Tryptophan, and Phenylalanine Metabolism: 20, 18
- Valine, leucine, and isoleucine metabolism: 16, 13
- Reactions with no subsystem: 16, 12
- Pyruvate metabolism: 14, 13
- Threonine and Lysine Metabolism: 13, 13
- Glycolysis / Gluconeogenesis: 13, 20
- Cysteine Metabolism: 12, 17
- Methionine Metabolism: 12, 8
- Pentose phosphate pathway: 12, 9
- Murein Biosynthesis: 12, 9
- Citric Acid Cycle: 10, 11
- Glycine and Serine Metabolism: 9, 10
- Lysine metabolism: 8, 6
- 4 hydroxyphenylacetate catabolism: 7, 5
- Nitrogen metabolism: 7, 4
- Alanine and Aspartate Metabolism: 7, 7
- Folate Metabolism: 6, 4
- Anaplerotic Reactions: 6, 7
- Glutamate metabolism: 5, 6
- Methylglyoxal Metabolism: 4, 5
- Fatty Acid Metabolism: 4, 0
- Aromatic Acid Breakdown: 3, 4
- Fatty acid activation: 3, 2
- Tyrosine metabolism: 2, 2
- Amino acids and related molecules: 2, 1
- 1 2 Propanediol Catabolism: 2, 0
- Glycine, serine and threonine metabolism: 2, 1
- Butanoate metabolism: 2, 2
- Nucleotides: 2, 1
- Sulfur metabolism: 2, 1
- Nitrite metabolism: 2, 1
- Biomass and maintenance functions: 2, 3
- Respiration: 2, 1
- Glycine, serine, alanine, and threonine metabolism: 2, 1
- Aromatic Compounds Degradation, B Ketoadipate pathway: 1, 0
- Benzoate degradation: 1, 1
- Fatty Acid Degradation: 1, 1
- Vitamins and Cofactor Biosynthesis: 1, 1
- Nucleotides and nucleic acids: 1, 0
- Thiamine metabolism: 1, 0
- Glycerolipid metabolism: 1, 1
- beta-Alanine metabolism: 1, 0
- ARG transport: 1, 1
- Starch and sucrose metabolism: 1, 0
- Other Amino Acid Metabolism: 1, 2
- Pyrimidine metabolism: 1, 0
- Energy Metabolism: 1, 0
- Iron uptake and metabolism: 1, 3
- Glyoxylate Metabolism: 1, 1
- Glyoxylate and dicarboxylate metabolism: 1, 1
- Calvin cycle/Pentose phosphate pathway: 1, 1
- Carbohydrates and related molecules: 1, 0
- Polyprenyl Metabolism: 1, 1
- NAD Metabolism: 1, 1
- Other: 1, 0
- Nitrate Reduction Pathway: 1, 0
- Amino Acid Metabolism: 1, 0
- Putative Transporters: 1, 1
- Histidine metabolism: 1, 1
- Alternate Carbon source: 1, 0
- Glycogen and sucrose metabolism: 1, 1
- Oxidoreduction of electron transfer metabolites: 1, 1
- FUM transport: 1, 2
- Lipopolysaccharide biosynthesis: 1, 0
- Cofactor and Prosthetic Group Metabolism: 1, 2
- Tryptophan metabolism: 1, 1

Biomass reaction Biomass reaction: 0.000215957 10-Formyltetrahydrofolate + 0.497466 L-Alanine + 0.000215957 S-Adenosyl-L-methionine + 0.286451 L-Arginine + 0.233442 L-Asparagine + 0.233442 L-Aspartate + 52.4155 ATP + 0.00504062 Calcium + 0.00504062 Chloride + 0.000557809 Coenzyme A + 9.68419e-05 Co2+ + 0.129292 CTP + 0.000686609 Cu2+ + 0.0886878 L-Cysteine + 0.0253397 DATP + 0.0261638 DCTP + 0.0261638 DGTP + 0.0253397 DTTP + 0.000215957 Flavin adenine dinucleotide oxidized + 0.00650293 Fe2+ + 0.00756142 Fe3+ + 0.254849 L-Glutamine + 0.254849 L-Glutamate + 0.59329 Glycine + 0.208303 GTP + 47.0666 H2O + 0.0917461 L-Histidine + 0.281354 L-Isoleucine + 0.189029 Potassium + 0.436303 L-Leucine + 0.332324 L-Lysine + 0.148832 L-Methionine + 0.00840103 Magnesium + 0.000215957 5,10-Methylenetetrahydrofolate + 0.000669178 Mn2+ + 9.68419e-05 Menaquinol 8 + 0.00177318 Nicotinamide adenine dinucleotide + 0.000432883 Nicotinamide adenine dinucleotide phosphate + 0.179414 L-Phenylalanine + 0.214074 L-Proline + 0.000215957 Pyridoxal 5'-phosphate + 0.000215957 Riboflavin + 0.208977 L-Serine + 0.004201 Sulfate + 0.000215957 5,6,7,8-Tetrahydrofolate + 0.000215957 Thiamine diphosphate + 0.245675 L-Threonine + 0.0550478 L-Tryptophan + 0.133541 L-Tyrosine + 0.0968419 Undecaprenyl-diphospho-N-acetylmuramoyl-(N-acetylglucosamine)-L-ala-D-glu-meso-2,6-diaminopimeloyl-D-ala-D-ala + 0.139553 UTP + 0.409798 L-Valine + 0.000330231 Zinc => 52.2462 ADP + 52.2462 H+ + 52.242 Phosphate + 0.749462 Diphosphate